Organism: Mus musculus
Category: Metabolic

Summary
A triglyceride (TG, triacylglycerol, TAG, or triacylglyceride) is an ester derived from glycerol and three fatty acids. Triglycerides are the main constituents of body fat in humans and other animals, as well as vegetable fat. They are also present in the blood to enable the bidirectional transference of adipose fat and blood glucose from the liver, and are a major component of human skin oils (Wikipedia). De novo biosynthesis of triglycerides is also known as the phosphatidic acid pathway, and it is mainly associated with the liver and adipose tissue. All membrane-localized enzymes are coloured dark green in the image. First, dihydroxyacetone phosphate (or glycerone phosphate) from glycolysis is used by the cytosolic enzyme glycerol-3-phosphate dehydrogenase [NAD(+)] to synthesize sn-glycerol 3-phosphate. Second, the mitochondrial outer membrane enzyme glycerol-3-phosphate acyltransferase esterifies an acyl-group to the sn-1 position of sn-glycerol 3-phosphate to form 1-acyl-sn-glycerol 3-phosphate (lysophosphatidic acid or LPA). The next three steps are localized to the endoplasmic reticulum membrane. The enzyme 1-acyl-sn-glycerol-3-phosphate acyltransferase converts LPA into phosphatidic acid (1,2-diacyl-sn-glycerol 3-phosphate) by esterifying an acyl-group to the sn-2 position of the glycerol backbone. Next, magnesium-dependent phosphatidate phosphatase catalyzes the conversion of phosphatidic acid into diacylglycerol. Last, the enzyme diacylglycerol O-acyltransferase synthesizes triacylglycerol from diacylglycerol and a fatty acyl-CoA.

Reactions
1. NADH + Dihydroxyacetone phosphate + Hydrogen Ion => NAD + Glycerol 3-phosphate; catalysed by Glycerol-3-phosphate dehydrogenase [NAD(+)], cytoplasmic (Gpd1)
2. Palmitoleyl-CoA + Glycerol 3-phosphate => Coenzyme A + LPA(16:1(9Z)/0:0); catalysed by Glycerol-3-phosphate acyltransferase 1, mitochondrial (Gpam)
3. Transport: LPA(16:1(9Z)/0:0) [Mitochondrial Outer Membrane] => LPA(16:1(9Z)/0:0) [Endoplasmic Reticulum Membrane]
4. LPA(16:1(9Z)/0:0) + Palmitoleyl-CoA => Coenzyme A + PA(16:1(9Z)/16:1(9Z)); catalysed by 1-acyl-sn-glycerol-3-phosphate acyltransferase beta (Agpat2)
5. Water + PA(16:1(9Z)/16:1(9Z)) => DG(16:1(9Z)/16:1(9Z)/0:0) + Phosphate; catalysed by Phosphatidate phosphatase LPIN1 (Lpin1)
6. DG(16:1(9Z)/16:1(9Z)/0:0) + Eicosanoyl-CoA => Coenzyme A + TG(16:1(9Z)/16:1(9Z)/20:0)[iso3]; catalysed by Diacylglycerol O-acyltransferase 1 (Dgat1)

Linked pathways
Glycolysis via Dihydroxyacetone phosphate

Proteins
Diacylglycerol O-acyltransferase 1 (Dgat1, Q9Z2A7); Glycerol-3-phosphate acyltransferase 1, mitochondrial (Gpam, Q61586); Phosphatidate phosphatase LPIN1 (Lpin1, Q91ZP3); 1-acyl-sn-glycerol-3-phosphate acyltransferase beta (Agpat2, Q8K3K7); Glycerol-3-phosphate dehydrogenase [NAD(+)], cytoplasmic (Gpd1, P13707)

Metabolites
Coenzyme A; DG(16:1(9Z)/16:1(9Z)/0:0); Dihydroxyacetone phosphate; Eicosanoyl-CoA; Glycerol 3-phosphate; Hydrogen Ion; LPA(16:1(9Z)/0:0); NAD; NADH; PA(16:1(9Z)/16:1(9Z)); Palmitoleyl-CoA; Phosphate; TG(16:1(9Z)/16:1(9Z)/20:0)[iso3]; Water

Pathway: De Novo Triacylglycerol Biosynthesis TG(16:1(9Z)/16:1(9Z)/20:0) (SMP0065480, PW066490)